One subsystem of filtered-Reactions.tbl (DriesClose/Validation-PaRMMoSaHN), a genome-scale metabolic model of an organism or community that the file does not name: 10 reactions and 7 genes.

- Phosphate + Acetyl-CoA ⇌ CoA + Acetylphosphate in the cytosol. acetyl-CoA:phosphate acetyltransferase (EC 2.3.1.8), encoded by BPNJPA_08640. KEGG R00230; MetaNetX MNXR103319.
- ATP + Acetate ⇌ ADP + Acetylphosphate in the cytosol. ATP:acetate phosphotransferase (EC 2.7.2.1), encoded by BPNJPA_08635. KEGG R00315; MetaNetX MNXR95269.
- NADP + 5-10-Methylenetetrahydrofolate ⇌ NADPH + 5-10-Methenyltetrahydrofolate in the cytosol. 5,10-methylenetetrahydrofolate:NADP+ oxidoreductase (EC 1.5.1.5), encoded by BPNJPA_09025. KEGG R01220; MetaNetX MNXR101749.
- H2O + 5-10-Methenyltetrahydrofolate ⇌ H+ + 10-Formyltetrahydrofolate in the cytosol. 5,10-Methenyltetrahydrofolate 5-hydrolase(decyclizing) (EC 3.5.4.9), encoded by BPNJPA_09025. KEGG R01655; MetaNetX MNXR101748.
- H+ + H2O + Guanine → NH3 + XAN in the cytosol. Guanine aminohydrolase (EC 3.5.4.3), encoded by BPNJPA_10805. KEGG R01676; MetaNetX MNXR100464.
- L-Serine → Pyruvate + NH3 in the cytosol. L-serine ammonia-lyase (EC 4.3.1.17, 4.2.1.13), encoded by BPNJPA_06805 and BPNJPA_06810. KEGG R00220, R00223; MetaNetX MNXR104339.
- L-Serine ⇌ H2O + Dehydroalanine in the cytosol. L-Serine hydro-lyase (deaminating) (EC 4.3.1.17, 4.2.1.13), encoded by BPNJPA_06805 and BPNJPA_06810. KEGG R00590; MetaNetX MNXR104344.
- H2O + Dehydroalanine → Pyruvate + NH3 in the cytosol. 2-Aminoacrylate aminohydrolase (EC 4.3.1.17, 4.2.1.13), encoded by BPNJPA_06805 and BPNJPA_06810. KEGG R08698; MetaNetX MNXR94778.
- H2O + Glycine + 5-10-Methylenetetrahydrofolate ⇌ L-Serine + Tetrahydrofolate in the cytosol. 5,10-Methylenetetrahydrofolate:glycine hydroxymethyltransferase (EC 2.1.2.1), encoded by BPNJPA_09580. KEGG R00945; MetaNetX MNXR100142.
- L-Serine + H4MPT → H2O + Glycine + 5,10-Methylenetetrahydromethanopterin in the cytosol. 5,10-methylenetetrahydromethanopterin:glycine hydroxymethyltransferase (EC 2.1.2.1), encoded by BPNJPA_09580. Closed in the default model.

Genes: BPNJPA_06805, BPNJPA_06810, BPNJPA_08640, BPNJPA_08635, BPNJPA_09580, BPNJPA_09025, BPNJPA_10805

Subsystem: purine nucleobases degradation II (anaerobic)